A KEGG organism pathway
Organism: Acinetobacter sp. C32I
Genes are placed on KEGG's reference pathway by orthology. The organism may not use every step.
Only part of this genome's gene assignments is listed here.

Reactions
7,8-Dihydroneopterin => 6-(Hydroxymethyl)-7,8-dihydropterin. 7,8-Dihydroneopterin <=> Glycolaldehyde + 6-(Hydroxymethyl)-7,8-dihydropterin (R03504, EC 4.1.2.25). Catalysed by 7,8-dihydroneopterin aldolase/epimerase/oxygenase: folB (NDN13_06440).
6-(Hydroxymethyl)-7,8-dihydropterin => 6-Hydroxymethyl-7,8-dihydropterin diphosphate. ATP + 6-(Hydroxymethyl)-7,8-dihydropterin <=> AMP + 6-Hydroxymethyl-7,8-dihydropterin diphosphate (R03503, EC 2.7.6.3). Catalysed by 2-amino-4-hydroxy-6-hydroxymethyldihydropteridine diphosphokinase: folK (NDN13_11135).
6-(Hydroxymethyl)-7,8-dihydropterin => Dihydropteroate. 6-(Hydroxymethyl)-7,8-dihydropterin + 4-Aminobenzoate <=> Dihydropteroate + H2O (R03066, EC 2.5.1.15). Catalysed by dihydropteroate synthase: folP (NDN13_18910).
6-Hydroxymethyl-7,8-dihydropterin diphosphate => Dihydropteroate. 6-Hydroxymethyl-7,8-dihydropterin diphosphate + 4-Aminobenzoate <=> Diphosphate + Dihydropteroate (R03067, EC 2.5.1.15). Catalysed by dihydropteroate synthase: folP.
GTP => 2,5-Diamino-6-(5-phospho-D-ribosylamino)pyrimidin-4(3H)-one. GTP + 4 H2O <=> Formate + 2,5-Diamino-6-(5-phospho-D-ribosylamino)pyrimidin-4(3H)-one + 2 Orthophosphate (R00425, EC 3.5.4.25). Catalysed by GTP cyclohydrolase II: ribA (NDN13_12470); 3,4-dihydroxy 2-butanone 4-phosphate synthase / GTP cyclohydrolase II: ribBA (NDN13_14005).
7-Carboxy-7-carbaguanine => 7-Cyano-7-carbaguanine. 2 ATP + Ammonia + 7-Carboxy-7-carbaguanine <=> 2 AMP + 2 Diphosphate + 7-Cyano-7-carbaguanine (R09978, EC 6.3.4.20). Catalysed by 7-cyano-7-deazaguanine synthase: queC (NDN13_08060).
7,8-Dihydroneopterin => 7,8-Dihydroxanthopterin. 7,8-Dihydroneopterin + Oxygen <=> 7,8-Dihydroxanthopterin + Formate + Glycolaldehyde (R11037, EC 1.13.11.81). Catalysed by 7,8-dihydroneopterin aldolase/epimerase/oxygenase: folB.
7,8-Dihydroneopterin <=> 7,8-Dihydromonapterin (R11073, EC 5.1.99.8). Catalysed by 7,8-dihydroneopterin aldolase/epimerase/oxygenase: folB.

The pathway described above: Folate biosynthesis - Acinetobacter sp. C32I
KEGG pathway accx00790
Class: Metabolism > Metabolism of cofactors and vitamins

Modules complete in this genome
PreQ1 biosynthesis, GTP => 7-Aminomethyl-7-deazaguanine (M00988)
